722438.5 (emmamglass/PATHGENN): Reactions with no subsystem
Organism: Mycoplasmoides pneumoniae FH
65 reactions and 20 genes.
The model names genes by KEGG entries, such as mpn:MPN549. These are probably homologs, not this organism's own genes.

1. 3'(2'),5'-BISPHOSPHATE-NUCLEOTIDASE-RXN (rxn32810_c), EC 3.1.3.7
   Adenosine 3-5-bisphosphate + H2O => AMP + Phosphate  (cytosol)
   Genes: mpn:MPN549 or dat:HRM2_10850 or mpn:MPN140

2. dTDPglucose 4-epimerase (rxn32605_c), EC 5.1.3.2
   dTDPglucose <=> dTDP-galactose  (cytosol)
   Genes: mpn:MPN257

3. Purine-Nucleoside:Phosphate Ribosyltransferase (rxn01684_c), EC 2.4.2.1
   Purine + Ribose 1-phosphate => Nebularine + Phosphate  (cytosol)
   Genes: mpm:MPNA0620

4. NADH:(quinone-acceptor) oxidoreductase (rxn06429_c), EC 1.6.5.2
   Vitamin K + NADH + H+ <=> Reduced Vitamin K + NAD  (cytosol)
   Genes: smd:Smed_3499

5. Carnitine O-Acetyltransferase (rxn19260_c), EC 2.3.1.7
   Carnitine + Acetyl-CoA <=> O-Acetylcarnitine + CoA  (cytosol)
   Genes: mpn:MPN114

6. glutathione-disulfide reductase (rxn34789_c), EC 1.8.1.7
   NADH + H+ + Oxidized glutathione <=> NAD + 2 GSH  (cytosol)
   Genes: cat:CA2559_02575

7. ATP:adenylylsulfate 3'-phosphotransferase (rxn03372_c), EC 2.7.1.25
   Adenylylselenate + ATP <=> 3'-Phosphoadenylylselenate + ADP + H+  (cytosol)
   Genes: noa:BKM31_10935 or bsym:CIT39_26695 or ppse:BN5_3491 or alus:STSP2_01044

8. Monocarboxylic acid amide amidohydrolase (rxn06522_c), EC 3.5.1.4
   Monocarboxylic acid amide + H2O <=> Carboxylic acid + NH3  (cytosol)
   Genes: lagg:B0E33_10030

9. [enzyme]-S-sulfanylcysteine:tRNA-uridine sulfurtransferase(ATP-hydrolysing) (rxn14132_c), EC 2.8.1.4
   tRNA uridine + C15812 + ATP <=> tRNA containing s2U + C15811 + PPi + AMP  (cytosol)
   Genes: mpn:MPN422

10. Os03g0599800 protein (rxn21936_c), EC 5.4.99.30
   UDP-L-arabinofuranose <=> UDP-L-arabinose  (cytosol)
   Genes: mpm:MPNA2780

11. Atp:L-Selenomethione S-Adenosyltransferase (rxn03264_c), EC 2.5.1.6
   Selenomethionine + H2O + ATP <=> Se-Adenosylselenomethionine + Phosphate + PPi + H+  (cytosol)
   Genes: mpn:MPN060

12. Udp-N-Acetyl-D-Galactosamine:D-Glucuronyl-N-Acetyl-1,3-Beta-D-Galactosaminylproteoglycan Beta-1,4-N-Acetylgalactosaminyltransferase (rxn06741_c), EC 2.4.1.175
   D-Glucuronyl-N-acetyl-1,3-beta-D-galactosaminylproteoglycan + UDP-N-acetyl-D-galactosamine <=> N-Acetyl-beta-D-galactosaminyl-1,4-beta-D-glucuronyl-N-acetyl-1,3- beta-D-galactosaminylproteoglycan + UDP  (cytosol)
   Genes: pmu:PM0775

13. Alpha-D-Glucuronate:N-Acetyl-Beta-D-Galactosaminyl-(1->4)-Beta-D-Glucuronosyl-Proteoglycan 3-Beta-Glucuronosyltransferase (rxn07241_c), EC 2.4.1.226
   N-Acetyl-beta-D-galactosaminyl-(1->4)-beta-D- glucuronosylproteoglycan + UDPglucuronate <=> beta-D-Glucuronosyl-(1->3)-N-acetyl-beta-D-galactosaminyl-(1->4)- beta-D-glucuronosylproteoglycan + UDP  (cytosol)
   Genes: pmu:PM0775

14. Dihydrolipoamide Dehydrogenase (rxn38078_c), EC 1.8.1.4
   NAD + Dihydrolipoamide <=> NADH + H+ + Lipoamide  (cytosol)
   Genes: mpj:MPNE_0452

15. PYRUVATEDECARB-RXN (rxn38276_c), EC 1.2.4.1
   Lipoamide + Pyruvate + H+ => S-Acetyldihydrolipoamide + CO2  (cytosol)
   Genes: mpn:MPN392 or mpn:MPN393

16. thiazole phosphate synthesis (rxn09310_c)
   ATP + L-Tyrosine + L-Cysteine + 1-deoxy-D-xylulose5-phosphate => 4-Hydroxy-benzylalcohol + 4-Methyl-5--2-phosphoethyl-thiazole + H2O + CO2 + PPi + AMP + L-Alanine + 2 H+  (cytosol)

17. Protein biosynthesis (protein_rxn)
   0.5 L-Alanine + 0.5 L-Asparagine + 0.05 L-Histidine + 0.5 L-Isoleucine + 0.5 L-Leucine + 0.5 L-Lysine + 0.5 L-Threonine + 0.05 L-Tryptophan + 0.5 L-Valine + 0.25 L-Arginine + 0.5 L-Aspartate + 0.05 L-Cysteine + 0.25 L-Glutamine + 0.5 L-Glutamate + 0.5 Glycine + 0.25 L-Methionine + 0.5 L-Phenylalanine + 0.25 L-Proline + 0.5 L-Serine + 0.25 L-Tyrosine + H2O + 20 ATP => Protein biosynthesis + 20 ADP + 20 Phosphate  (cytosol)

18. Biomass Reaction (biomass_GmNeg)
   0.4 Protein biosynthesis + 0.15 RNA transcription + 0.05 DNA replication + 0.05 Lipid + 0.2 Cofactor Pool + 20 H2O + 20 ATP => Biomass + 20 ADP + 20 Phosphate  (cytosol)

19. 4-hydroxy-benzyl-alcohol dehydrogenase (rxn12239_c)
   NAD + 4-Hydroxy-benzylalcohol => NADH + H+ + p-Hydroxybenzaldehyde  (cytosol)

20. Deoxycytidine kinase (rxn38867_c), EC 2.7.1.74
   dGTP + Deoxycytidine => ADP + H+ + dCMP  (cytosol)

21. rxn00574 (rxn00574_c)
   Nitrite + H2O => Nitrate + 3 H+  (cytosol)

22. 4-amino-2-methyl-5-phosphomethylpyrimidine synthetase (rxn10095_c)
   AIR + H2O => 4-Amino-5-phosphomethyl-2-methylpyrimidine + 2 Formate + 4 H+  (cytosol)

23. RNA transcription (rna_rxn)
   0.5 CTP + 0.5 UTP + 2 ATP + 0.5 GTP + H2O => RNA transcription + 2 ADP + 2 Phosphate + PPi  (cytosol)

24. ATP:ammonia phosphotransferase (rxn14341_c), EC 2.7.3.8
   ATP + NH3 => Phosphoramidate + ADP + 2 H+  (cytosol)

25. phosphoramidate:hexose 1-phosphotransferase (rxn15740_c), EC 2.7.1.62
   beta-D-Glucose + H+ + Phosphoramidate => NH3 + Glucose-1-phosphate  (cytosol)

26. myristoyl-glycerol-3-phosphate O-acyltransferase (rxn10203_c), EC 2.3.1.15
   Glycerol-3-phosphate + Myristoyl-CoA => 1-tetradecanoyl-sn-glycerol 3-phosphate + CoA  (cytosol)

27. myristoyl-1-acylglycerol-3-phosphate O-acyltransferase (rxn10212_c), EC 2.3.1.51
   H+ + Myristoyl-CoA + 1-tetradecanoyl-sn-glycerol 3-phosphate => CoA + 1,2-ditetradecanoyl-sn-glycerol 3-phosphate  (cytosol)

28. CDP-diacylglycerol synthetase (n-C14:0) (rxn08307_c), EC 2.7.7.41
   1,2-ditetradecanoyl-sn-glycerol 3-phosphate + CTP => CDP-1,2-ditetradecanoylglycerol + PPi + H+  (cytosol)

29. Phosphatidylglycerol synthase (n-C14:0) (rxn09109_c), EC 2.7.8.5
   Glycerol-3-phosphate + CDP-1,2-ditetradecanoylglycerol => CMP + Phosphatidylglycerophosphate ditetradecanoyl  (cytosol)

30. Lipid composition (lipid_rxn)
   0.005 Phosphatidylglycerophosphate ditetradecanoyl + 0.005 Phosphatidylglycerophosphate dihexadecanoyl + 0.005 Phosphatidylglycerol dioctadecanoyl + 0.005 Diglucosyl-1,2 dipalmitoylglycerol + 0.005 Diglucosyl-1,2 dimyristoylglycerol + 0.005 Monoglucosyl-1,2 dipalmitoylglycerol + 0.005 Monoglucosyl-1,2 dimyristoylglycerol => Lipid  (cytosol)

31. Phosphatidate phosphatase (n-C14:0) (rxn09063_c), EC 3.1.3.4
   H2O + 1,2-ditetradecanoyl-sn-glycerol 3-phosphate => Phosphate + H+ + 1,2-Diacyl-sn-glycerol ditetradecanoyl  (cytosol)

32. myristoyl-UDP-glucosyltransferase (monoglucosyl) (rxn10281_c)
   1,2-Diacyl-sn-glycerol ditetradecanoyl + UDP-glucose => UDP + Monoglucosyl-1,2 dimyristoylglycerol  (cytosol)

33. myristoyl-UDP-glucosyltransferase (diglucosyl) (rxn10272_c)
   UDP-glucose + Monoglucosyl-1,2 dimyristoylglycerol => UDP + Diglucosyl-1,2 dimyristoylglycerol  (cytosol)

34. acetyl-CoA carboxylase carboxyl transferase subunit alpha (rxn11196_c)
   H2O + ATP + CO2 + Acetyl-CoA => Malonyl-CoA + ADP + Phosphate + 2 H+  (cytosol)

35. fatty-acyl-CoA synthase (n-C18:0CoA) (rxn09427_c)
   2 NADPH + 3 H+ + Malonyl-CoA + Palmitoyl-CoA => H2O + 2 NADP + CoA + CO2 + strcoa  (cytosol)

36. stearoyl-1-acylglycerol-3-phosphate O-acyltransferase (rxn10213_c), EC 2.3.1.51
   strcoa + 1-octadecanoyl-sn-glycerol 3-phosphate + H+ => 1,2-dioctadecanoyl-sn-glycerol 3-phosphate + CoA  (cytosol)

37. CDP-diacylglycerol synthetase (n-C18:0) (rxn08311_c), EC 2.7.7.41
   CTP + 1,2-dioctadecanoyl-sn-glycerol 3-phosphate => CDP-1,2-dioctadecanoylglycerol + PPi + H+  (cytosol)

38. Phosphatidylglycerol synthase (n-C18:0) (rxn09113_c), EC 2.7.8.5
   Glycerol-3-phosphate + CDP-1,2-dioctadecanoylglycerol => CMP + Phosphatidylglycerophosphate dioctadecanoyl  (cytosol)

39. phosphatidylglycerol phosphate phosphatase (n-C18:0) (rxn09106_c), EC 3.1.3.27
   Phosphatidylglycerophosphate dioctadecanoyl + H2O => Phosphate + H+ + Phosphatidylglycerol dioctadecanoyl  (cytosol)

40. Glycerol-3-Phosphate: Acyl-Coa Acyltransferase (16:0) (rxn10202_c), EC 2.3.1.15
   Palmitoyl-CoA + H+ + Glycerol-3-phosphate => 1-hexadecanoyl-sn-glycerol 3-phosphate + CoA  (cytosol)

41. palmitoyl-1-acylglycerol-3-phosphate O-acyltransferase (rxn10211_c), EC 2.3.1.51
   Palmitoyl-CoA + 1-hexadecanoyl-sn-glycerol 3-phosphate => CoA + 1,2-dihexadecanoyl-sn-glycerol 3-phosphate  (cytosol)

42. CDP-diacylglycerol synthetase (n-C16:0) (rxn08309_c), EC 2.7.7.41
   1,2-dihexadecanoyl-sn-glycerol 3-phosphate + CTP => CDP-1,2-dihexadecanoylglycerol + PPi + H+  (cytosol)

43. Phosphatidylglycerol synthase (n-C16:0) (rxn09111_c), EC 2.7.8.5
   Glycerol-3-phosphate + CDP-1,2-dihexadecanoylglycerol => CMP + Phosphatidylglycerophosphate dihexadecanoyl  (cytosol)

44. Phosphatidate phosphatase (n-C16:0) (rxn09065_c), EC 3.1.3.4
   H2O + 1,2-dihexadecanoyl-sn-glycerol 3-phosphate => Phosphate + H+ + 1,2-Diacyl-sn-glycerol dihexadecanoyl  (cytosol)

45. palmitoyl-UDP-glucosyltransferase (monoglucosyl) (rxn10280_c)
   1,2-Diacyl-sn-glycerol dihexadecanoyl + UDP-glucose => UDP + Monoglucosyl-1,2 dipalmitoylglycerol  (cytosol)

46. palmitoyl-UDP-glucosyltransferase (diglucosyl) (rxn10271_c)
   UDP-glucose + Monoglucosyl-1,2 dipalmitoylglycerol => UDP + Diglucosyl-1,2 dipalmitoylglycerol  (cytosol)

47. DNA replication (dna_rxn)
   dATP + 0.5 dCTP + TTP + 0.5 dGTP + 4 ATP + H2O => DNA replication + 4 ADP + 4 Phosphate + PPi  (cytosol)

48. FA_Synth (rxn30666_c)
   H2O + 7 ATP + 14 NADPH + 8 Acetyl-CoA + 6 H+ => Palmitate + 14 NADP + 7 ADP + 7 Phosphate + 8 CoA  (cytosol)

49. RXN-9771 (rxn25829_c)
   H2O + Iminoaspartate => NH3 + Oxaloacetate  (cytosol)

50. Lumped reaction for synthesis of pime (rxn10008_c)
   2 H2O + Pyruvate + Oxaloacetate + H+ => 3 O2 + Pimelate  (cytosol)

51. rxn00261 (rxn00261_c), EC 1.13.11.-
   NH3 + 2-Oxoglutarate + Oxaloacetate => 5-(2'-Carboxyethyl)-4,6-dihydroxypicolinate + 2 O2 + 3 H+  (cytosol)

52. rxn11546 (rxn11546_c)
   Glycine => CO2 + 4 H+ + HCN  (cytosol)

53. rxn41952_c
   NADP + PPi + AMP + Allysine => ATP + NADPH + L-2-Aminoadipate  (cytosol)

54. Hydrogen Sulfide Nadp Oxidoreductase (rxn31408_c)
   3 H2O + NADP + H2S => Sulfite + NADPH + 5 H+  (cytosol)

55. Hydrogen selenide:NADP+ oxidoreductase (rxn06418_c), EC 1.8.1.2
   3 H2O + 3 NADPH + Selenide => 3 NADP + 10 H+ + Selenite  (cytosol)

56. aldehyde dehydrogenase (glyoxylate, NAD) (rxn05734_c)
   H2O + NAD + Glyoxalate => NADH + 2 H+ + Oxalate  (cytosol)

57. D-Glucose-6-phosphate phosphohydrolase (rxn15029_c), EC 3.1.3.58, 3.1.3.9
   H2O + beta-D-Glucose 6-phosphate => Phosphate + beta-D-Glucose  (cytosol)

58. Cofactor Pool (cofactor_rxn)
   0.005 BIOT + 0.005 PAN + 0.005 Pyridoxol + 0.005 Folate + 0.005 Nicotinamide + 0.005 ABEE + 0.005 Riboflavin + 0.005 Thiamin + 0.005 Co2+ + 0.005 Mn2+ + 0.005 Mg + 0.005 Na+ + 0.005 Ca2+ + 0.005 Fe2+ + 0.005 K+ + 0.005 Cl- + 0.005 Acetyl-CoA + 0.0005 CoA + 0.0005 FAD + 0.005 NAD + 0.005 NADH + 0.005 NADP + 0.005 NADPH + 0.005 ATP + 0.005 ADP + 0.5 Phosphate + 0.005 PPi + 0.005 GTP + 0.005 GDP => Cofactor Pool  (cytosol)

59. Sulfite Oxidase (rxn34006_c), EC 1.8.3.1
   Sulfate + H+ => 0.5 O2 + Sulfite  (cytosol)

60. Oxidative Phosphorylation (rxn33680_c)
   NADH + 0.5 O2 + ADP + Phosphate + 2 H+ => 2 H2O + ATP + NAD  (cytosol)

61. rxn45586_c, EC 1.6.1.4
   NADH + 2 NADP + H+ + 2 Reduced-ferredoxins => NAD + 2 NADPH + 2 Oxidized-ferredoxins  (cytosol)

62. 1TRANSKETO-RXN (rxn30570_c), EC 2.2.1.1
   ribose-5-phosphate + L-Xylulose 5-phosphate => Glyceraldehyde3-phosphate + Sedoheptulose7-phosphate  (cytosol)

63. 4-Hydroxybenzoate 3-Monooxygenase [Nad(P)H] (rxn17079_c), EC 1.14.13.33
   NADH-P-OR-NOP + O2 + H+ + 4-Hydroxybenzoate => NAD(P)+ + H2O + Protocatechuate  (cytosol)

64. (S)-1-pyrroline-5-carboxylate:NAD+ oxidoreductase (rxn28198_c), EC 1.5.1.12
   2 H2O + 1-Pyrroline-5-carboxylate + NAD(P)+ => L-Glutamate + H+ + NADH-P-OR-NOP  (cytosol)

65. Malate Dehydrogenase [Nad(P)+] (rxn21133_c), EC 1.1.1.299
   L-Malate + NAD(P)+ => Oxaloacetate + H+ + NADH-P-OR-NOP  (cytosol)

Genes: mpn:MPN392, mpn:MPN393, mpn:MPN549, dat:HRM2_10850, mpn:MPN140, mpn:MPN257, mpm:MPNA0620, smd:Smed_3499, mpn:MPN114, cat:CA2559_02575, noa:BKM31_10935, bsym:CIT39_26695, ppse:BN5_3491, alus:STSP2_01044, lagg:B0E33_10030, mpn:MPN422, mpm:MPNA2780, mpn:MPN060, pmu:PM0775, mpj:MPNE_0452